One subsystem of AGORA2 Escherichia coli KTE135, a genome-scale metabolic model of Escherichia coli KTE135, version 2.01: 15 reactions and 19 genes.

1. 3,4-Dihydroxy-2-butanone-4-phosphate synthase, EC 4.1.99.12
   D-ribulose 5-phosphate(2-) → 3,4-dihydroxy-2-butanone 4-phosphate + Formate + H+  (cytosol)
   Genes: 1182718.3.462_6.peg

2. riboflavin synthase, EC 2.5.1.9
   4-(1-D-Ribitylamino)-5-aminouracil + 3,4-dihydroxy-2-butanone 4-phosphate → 6,7-Dimethyl-8-(1-D-ribityl)lumazine + 2 H2O + phosphate  (cytosol)
   Genes: 1182718.3.2253_8.peg

3. riboflavin synthase, EC 2.5.1.9
   2 6,7-Dimethyl-8-(1-D-ribityl)lumazine → 4-(1-D-Ribitylamino)-5-aminouracil + Riboflavin  (cytosol)
   Genes: 1182718.3.3473_10.peg

4. Riboflavin Kinase, EC 2.7.1.26
   ATP + Riboflavin → ADP + FMN + H+  (cytosol)
   Genes: 1182718.3.1837_19_17.peg

5. Acid Phosphatase (FMN), EC 3.1.3.2
   FMN + H2O → phosphate + Riboflavin  (cytosol)
   Genes: WP_000114267.1 or WP_000985541.1

6. FMN Adenylyltransferase, EC 2.7.7.2
   ATP + FMN + H+ → FAD + Diphosphate  (cytosol)
   Genes: 1182718.3.1837_19_17.peg

7. FMN reductase, EC 1.5.1.29
   FMN + H+ + NADH → Reduced FMN + NAD+  (cytosol)
   Genes: A1YM_RS08520 or WP_001028095.1

8. diaminohydroxyphosphoribosylaminopryrimidine deaminase (25drapp), EC 3.5.4.26
   2,5-Diamino-6-(ribosylamino)-4-(3H)-pyrimidinone 5-phosphate + H2O + H+ → 5-Amino-6-(5-phosphoribosylamino)uracil + Ammonium  (cytosol)
   Genes: 1182718.3.2252_2_5.peg

9. 5-amino-6-(5-phosphoribosylamino)uracil reductase, EC 1.1.1.193
   5-Amino-6-(5-phosphoribosylamino)uracil + H+ + NADPH → 5-Amino-6-(5-phosphoribitylamino)uracil + NADP+  (cytosol)
   Genes: 1182718.3.2252_2_5.peg

10. pyrimidine phosphatase, EC 3.1.3.-
   5-Amino-6-(5-phosphoribitylamino)uracil + H2O → 4-(1-D-Ribitylamino)-5-aminouracil + phosphate  (cytosol)

11. Ferroxidase, EC 1.16.3.1
   4 Fe2+ + 4 H+ + O2 → 4 Fe3+ + 2 H2O  (cytosol)
   Genes: A1YM_RS09140

12. GTP cyclohydrolase II, EC 3.5.4.25
   GTP + 3 H2O → 2,5-Diamino-6-hydroxy-4-(5-phosphoribosylamino)-pyrimidine + Formate + 2 H+ + Diphosphate  (cytosol)
   Genes: 1182718.3.3088.peg

13. diaminohydroxyphosphoribosylaminopyrimidine deaminase, EC 3.5.4.26
   2,5-Diamino-6-hydroxy-4-(5-phosphoribosylamino)-pyrimidine + H2O + H+ → 5-Amino-6-(5-phosphoribosylamino)uracil + Ammonium  (cytosol)
   Genes: (A1YM_RS10940 and A1YM_RS10940) or (A1YM_RS20415 or WP_001295158.1)

14. GTP diphosphokinase, EC 2.7.6.5
   ATP + GTP → AMP + Guanosine 3-diphosphate 5-triphosphate + H+  (cytosol)
   Genes: A1YM_RS20950 or A1YM_RS16635 or WP_000226815.1

15. 5-Nucleotidase (dTMP), EC 3.1.3.35, 3.1.3.5, 3.1.3.89
   H2O + NMN → phosphate + N-Ribosylnicotinamide  (cytosol)
   Genes: A1YM_RS10600 or A1YM_RS14580

Subsystem: Vitamin B2 metabolism